Valine, leucine and isoleucine biosynthesis in an organism or community that the file does not name
Subsystem of S26_minglc_871_04-11-2021 (andreas-wagner-uzh/community-assembly-2022), a genome-scale metabolic model of an organism or community that the file does not name. It holds 5 reactions.
The model file names no subsystems; reactions are grouped by the subsystem or pathway that their identifiers have in BiGG, VMH, KEGG or MetaCyc, so a group may be only a fragment of its pathway.

1. (S)-2-Aceto-2-hydroxybutanoate:NADP+ oxidoreductase (isomerizing)
   2ahbut <=> (R)-3-Hydroxy-3-methyl-2-oxopentanoate  (cytosol)

2. (R)-2,3-Dihydroxy-3-methylpentanoate:NADP+ oxidoreductase
   NADP + 23dhmp <=> NADPH + H+ + (R)-3-Hydroxy-3-methyl-2-oxopentanoate  (cytosol)

3. (R)-2,3-Dihydroxy-3-methylbutanoate:NADP+ oxidoreductase
   NADP + 23dhmb <=> NADPH + H+ + 2-Oxo-3-hydroxyisovalerate  (cytosol)

4. rxn02751
   H2O + Citraconate => D-erythro-3-Methylmalate  (cytosol)

5. rxn05109
   H2O + Pyruvate + Acetyl-CoA => CoA + D-Citramalate  (cytosol)